Oxidative phosphorylation in Yarrowia lipolytica
Subsystem of v4.1.2 (Halion1/dFBA-Y.lipo), a genome-scale metabolic model of Yarrowia lipolytica. It holds 16 reactions and 64 genes.

reaction | equation | compartment | EC | gene rule | PMID
y000226: ATP synthase | ADP [mitochondrion] + 3 H+ [cytoplasm] + phosphate [mitochondrion] → ATP [mitochondrion] + 2 H+ [mitochondrion] + H2O [mitochondrion] | several | 3.6.3.14 | NP_075432 and NP_075433 and NP_075437 and YALI0F03179g and YALI0F02893g and YALI0D22022g and YALI0D12584g and YALI0D11814g and YALI0B06831g and YALI0F04774g and YALI0B03982g and YALI0D17490g and YALI0F20306g and YALI0E32164g | 6223276, 10576729
y000227: ATPase, cytosolic | ATP [cytoplasm] + H2O [cytoplasm] → ADP [cytoplasm] + H+ [extracellular] + phosphate [cytoplasm] | several | 3.6.1.5, 3.6.3.6 | YALI0B22066g | 10409709
y000531: Heme O synthase | farnesyl diphosphate + ferroheme b + H2O → diphosphate + heme o | mitochondrion | 2.5.1.- | YALI0F23727g | 11788607
y000568: inorganic diphosphatase | diphosphate + H2O → H+ + 2 phosphate | cytoplasm | 3.6.1.1 | YALI0C11803g or YALI0F13541g | 8224193
y000569: inorganic diphosphatase | diphosphate + H2O → H+ + 2 phosphate | mitochondrion | 3.6.1.1 | YALI0C11803g or YALI0F13541g | 1648084
y001021: succinate dehydrogenase (ubiquinone-6) | succinate + ubiquinone-6 ⇌ fumarate + ubiquinol-6 | mitochondrion | 1.3.5.1 | YALI0A14784g and YALI0D11374g and YALI0E29667g and YALI0D23397g | 9929002
y001085: V-ATPase, Golgi | ATP [cytoplasm] + H+ [cytoplasm] + H2O [cytoplasm] → ADP [cytoplasm] + 2 H+ [Golgi] + phosphate [cytoplasm] | several | 3.1.-.-, 3.6.3.14 | YALI0E27346g and YALI0A09900g and YALI0F24475g and YALI0D00583g and YALI0E16192g and YALI0F09405g and YALI0E11355g and YALI0A11143g and YALI0F16181g and YALI0E09933g and YALI0F15631g and YALI0E31471g and YALI0E08617g | 11278748, 11836511
y001086: V-ATPase, vacuole | ATP [cytoplasm] + H+ [cytoplasm] + H2O [cytoplasm] → ADP [cytoplasm] + 2 H+ [vacuole] + phosphate [cytoplasm] | several | 3.1.-.-, 3.6.3.14 | YALI0E27346g and YALI0A09900g and YALI0F24475g and YALI0D00583g and YALI0E16192g and YALI0F09405g and YALI0E11355g and YALI0A11143g and YALI0F16181g and YALI0E09933g and YALI0F15631g and YALI0E31471g and YALI0E08617g | 11278748, 11836511
y300029: NADH dehydrogenase (complex I) | 5 H+ [mitochondrion] + NADH [mitochondrion] + ubiquinone-6 [mitochondrion] → 4 H+ [cytoplasm] + NAD [mitochondrion] + ubiquinol-6 [mitochondrion] | several | 1.6.5.3 | - | -
y000099: acetyl-CoA ACP transacylase | acetyl-CoA + ACP1 ⇌ acetyl-ACP + CoA | mitochondrion | - | (YALI0F30679g and YALI0A19096g and YALI0C19624g and YALI0D14850g) or (YALI0D24629g and YALI0F29975g and YALI0E18590g) | 15387819
y002142: B-ketoacyl-ACP synthase (acetoacetyl-ACP) | acetyl-ACP + carboxyacetyl-ACP + H+ → CO2 + ACP1 + acetoacetyl-ACP | mitochondrion | 2.3.1.41 | (YALI0F30679g and YALI0D14850g) or (YALI0F30679g and YALI0D24629g) | 8412701
y000721: malonyl-CoA-ACP transacylase | ACP1 + malonyl-CoA ⇌ carboxyacetyl-ACP + CoA | mitochondrion | 2.3.1.39 | (YALI0F30679g and YALI0A19096g and YALI0C19624g and YALI0D14850g) or (YALI0D24629g and YALI0F29975g and YALI0E18590g) | 15387819
y002143: B-ketoacyl-ACP synthase (3-oxo-hexanoyl-ACP) | carboxyacetyl-ACP + H+ + butanoyl-ACP → CO2 + ACP1 + 3-oxo-hexanoyl-ACP | mitochondrion | 2.3.1.41 | (YALI0F30679g and YALI0D14850g) or (YALI0F30679g and YALI0D24629g) | 8412701
y002144: B-ketoacyl-ACP synthase (3-oxo-octanoyl-ACP) | carboxyacetyl-ACP + H+ + hexanoyl-ACP → CO2 + ACP1 + 3-oxo-octanoyl-ACP | mitochondrion | 2.3.1.41 | (YALI0F30679g and YALI0D14850g) or (YALI0F30679g and YALI0D24629g) | 8412701
y000438: ferrocytochrome-c:oxygen oxidoreductase | ferrocytochrome c [mitochondrion] + 1.266 H+ [mitochondrion] + 0.25 oxygen [mitochondrion] → ferricytochrome c [mitochondrion] + 0.633 H+ [cytoplasm] + 0.5 H2O [mitochondrion] | several | 1.9.3.1 | YALI0D18568g and NP_075438 and NP_075434 and YALI0F04114g and YALI0E19723g and YALI0F03201g and YALI0E10144g and YALI0E16709g and YALI0F04103g and YALI0E12628g and YALI0D09273g and YALI0F03567g | 21964735
y000439: ubiquinol:ferricytochrome c reductase | 2 ferricytochrome c [mitochondrion] + 1.266 H+ [mitochondrion] + ubiquinol-6 [mitochondrion] → 2 ferrocytochrome c [mitochondrion] + 2.532 H+ [cytoplasm] + ubiquinone-6 [mitochondrion] | several | 1.10.2.2 | NP_075443 and YALI0A14806g and YALI0E34037g and YALI0A02915g and YALI0F24673g and YALI0B01540g and YALI0C12210g and YALI0F01771g and YALI0A17468g and YALI0F08613g and YALI0D09273g | -